Model Exported from COBRA Toolbox (Apolinario8/UC_projeto): Spectral decomposition
Organism: an organism or community that the file does not name
12 reactions.
The model file names no subsystems; reactions are grouped by the subsystem or pathway that their identifiers have in BiGG, VMH, KEGG or MetaCyc, so a group may be only a fragment of its pathway.

1. spectral decomposition of solar light measured from Earth's surface
   photon (380 to 750 nm, visible spectrum) [extracellular] => 4.26984e-05 photon (281 to 306 nm, UVB) [cytoplasm] + 0.0882531 photon (406 to 454 nm, indigo/blue) [thylakoid] + 0.187391 photon (378 to 482 nm, violet/blue) [thylakoid] + 0.114958 photon (417 to 472 nm, indigo/blue) [chloroplast] + 0.185664 photon (608 to 666 nm, orange/red) [chloroplast] + 0.0836165 photon (659 to 684 nm, red) [thylakoid] + 0.0944049 photon (662 to 691 nm, red) [thylakoid] + 0.19581 Photon (451 to 526 nm, blue/green) [chloroplast]

2. spectral decomposition of solar light measured from outer space
   photon (380 to 750 nm, visible spectrum) [extracellular] => 0.00912663 photon (281 to 306 nm, UVB) [cytoplasm] + 0.107054 photon (406 to 454 nm, indigo/blue) [thylakoid] + 0.224062 photon (378 to 482 nm, violet/blue) [thylakoid] + 0.133592 photon (417 to 472 nm, indigo/blue) [chloroplast] + 0.171752 photon (608 to 666 nm, orange/red) [chloroplast] + 0.0728979 photon (659 to 684 nm, red) [thylakoid] + 0.0843155 photon (662 to 691 nm, red) [thylakoid] + 0.20968 Photon (451 to 526 nm, blue/green) [chloroplast] Closed in the default model.

3. spectral decomposition of 60W incandescent light bulb
   photon (380 to 750 nm, visible spectrum) [extracellular] => 1.65225e-05 photon (281 to 306 nm, UVB) [cytoplasm] + 0.00999388 photon (406 to 454 nm, indigo/blue) [thylakoid] + 0.0246023 photon (378 to 482 nm, violet/blue) [thylakoid] + 0.0162762 photon (417 to 472 nm, indigo/blue) [chloroplast] + 0.229913 photon (608 to 666 nm, orange/red) [chloroplast] + 0.127541 photon (659 to 684 nm, red) [thylakoid] + 0.152917 photon (662 to 691 nm, red) [thylakoid] + 0.053691 Photon (451 to 526 nm, blue/green) [chloroplast] Closed in the default model.

4. spectral decomposition of 18W warm white fluorescent light bulb
   photon (380 to 750 nm, visible spectrum) [extracellular] => 0.0226083 photon (281 to 306 nm, UVB) [cytoplasm] + 0.152956 photon (406 to 454 nm, indigo/blue) [thylakoid] + 0.231224 photon (378 to 482 nm, violet/blue) [thylakoid] + 0.152106 photon (417 to 472 nm, indigo/blue) [chloroplast] + 0.159332 photon (608 to 666 nm, orange/red) [chloroplast] + 0.0351273 photon (659 to 684 nm, red) [thylakoid] + 0.037872 photon (662 to 691 nm, red) [thylakoid] + 0.11038 Photon (451 to 526 nm, blue/green) [chloroplast] Closed in the default model.

5. spectral decomposition of 215W cool white fluorescent light bulb
   photon (380 to 750 nm, visible spectrum) [extracellular] => 9.86916e-05 photon (281 to 306 nm, UVB) [cytoplasm] + 0.0979155 photon (406 to 454 nm, indigo/blue) [thylakoid] + 0.15074 photon (378 to 482 nm, violet/blue) [thylakoid] + 0.107797 photon (417 to 472 nm, indigo/blue) [chloroplast] + 0.194659 photon (608 to 666 nm, orange/red) [chloroplast] + 0.0307226 photon (659 to 684 nm, red) [thylakoid] + 0.0313578 photon (662 to 691 nm, red) [thylakoid] + 0.11138 Photon (451 to 526 nm, blue/green) [chloroplast] Closed in the default model.

6. spectral decomposition of metal halide lamp
   photon (380 to 750 nm, visible spectrum) [extracellular] => 0.12093 photon (406 to 454 nm, indigo/blue) [thylakoid] + 0.191655 photon (378 to 482 nm, violet/blue) [thylakoid] + 0.134004 photon (417 to 472 nm, indigo/blue) [chloroplast] + 0.119049 photon (608 to 666 nm, orange/red) [chloroplast] + 0.0401929 photon (659 to 684 nm, red) [thylakoid] + 0.0452113 photon (662 to 691 nm, red) [thylakoid] + 0.119084 Photon (451 to 526 nm, blue/green) [chloroplast] Closed in the default model.

7. spectral decomposition of high pressure sodium lamp
   photon (380 to 750 nm, visible spectrum) [extracellular] => 0.0151965 photon (406 to 454 nm, indigo/blue) [thylakoid] + 0.0328055 photon (378 to 482 nm, violet/blue) [thylakoid] + 0.02772 photon (417 to 472 nm, indigo/blue) [chloroplast] + 0.242893 photon (608 to 666 nm, orange/red) [chloroplast] + 0.0514568 photon (659 to 684 nm, red) [thylakoid] + 0.0536969 photon (662 to 691 nm, red) [thylakoid] + 0.058194 Photon (451 to 526 nm, blue/green) [chloroplast] Closed in the default model.

8. spectral decomposition of growth room
   photon (380 to 750 nm, visible spectrum) [extracellular] => 4.11266e-05 photon (281 to 306 nm, UVB) [cytoplasm] + 0.0754123 photon (406 to 454 nm, indigo/blue) [thylakoid] + 0.117406 photon (378 to 482 nm, violet/blue) [thylakoid] + 0.0830332 photon (417 to 472 nm, indigo/blue) [chloroplast] + 0.20333 photon (608 to 666 nm, orange/red) [chloroplast] + 0.0570026 photon (659 to 684 nm, red) [thylakoid] + 0.0643077 photon (662 to 691 nm, red) [thylakoid] + 0.094128 Photon (451 to 526 nm, blue/green) [chloroplast] Closed in the default model.

9. spectral decomposition of white LED
   photon (380 to 750 nm, visible spectrum) [extracellular] => 0.000222204 photon (281 to 306 nm, UVB) [cytoplasm] + 0.00711767 photon (406 to 454 nm, indigo/blue) [thylakoid] + 0.0459156 photon (378 to 482 nm, violet/blue) [thylakoid] + 0.0273521 photon (417 to 472 nm, indigo/blue) [chloroplast] + 0.256809 photon (608 to 666 nm, orange/red) [chloroplast] + 0.0703213 photon (659 to 684 nm, red) [thylakoid] + 0.0753153 photon (662 to 691 nm, red) [thylakoid] + 0.15185 Photon (451 to 526 nm, blue/green) [chloroplast] Closed in the default model.

10. spectral decomposition of red LED array (653nm)
   photon (380 to 750 nm, visible spectrum) [extracellular] => 0.870291 photon (608 to 666 nm, orange/red) [chloroplast] + 0.274325 photon (659 to 684 nm, red) [thylakoid] + 0.195494 photon (662 to 691 nm, red) [thylakoid] Closed in the default model.

11. spectral decomposition of red LED (674nm)
   photon (380 to 750 nm, visible spectrum) [extracellular] => 0.265728 photon (608 to 666 nm, orange/red) [chloroplast] + 0.660147 photon (659 to 684 nm, red) [thylakoid] + 0.725321 photon (662 to 691 nm, red) [thylakoid] Closed in the default model.

12. spectral decomposition of an optimized LED for growth
   photon (380 to 750 nm, visible spectrum) [extracellular] => 0.220794 photon (608 to 666 nm, orange/red) [chloroplast] + 0.638343 photon (659 to 684 nm, red) [thylakoid] + 0.733622 photon (662 to 691 nm, red) [thylakoid] Closed in the default model.